One subsystem of Path2Models BMID000000140506, a genome-scale metabolic model of Nakamurella multipartita (strain ATCC 700099 / DSM 44233 / JCM 9543 / Y-104): 1 reaction and 2 genes.
The model assigns no subsystems; reactions are grouped by the KEGG pathway of their KEGG reaction, so a group may be only a fragment of its pathway. Arrows are two-way because the pipeline did not curate directions.

reaction | equation | compartment | EC | gene rule | PMID
dTDPglucose 4,6-hydro-lyase | H2O + dTDP-4-dehydro-6-deoxy-alpha-D-glucose <-> dTDP-alpha-D-glucose | intracellular | 4.2.1.46 | Namu_4211 or MetaCyc_GHQL_4245_MONOMER | -

Subsystem: Biosynthesis of vancomycin group antibiotics